Quorum sensing - Synechocystis sp. LKSZ1
KEGG pathway syns02024
Organism: Synechocystis sp. LKSZ1 (Prokaryotes > Bacteria > Cyanobacteriota > Synechocystis)
Derived from the reference map by orthology, which does not show that the pathway is active here.
Only part of this genome's gene assignments is listed here.
Class: Cellular Processes > Cellular community - prokaryotes

Genes:
fadD (OLK001_27700): long-chain-fatty-acid---CoA ligase [K01897; EC 6.2.1.3]
OLK001_15750: ATP-binding protein of ABC transporter [K02031]
OLK001_21580: ABC transporter ATP-binding protein [K02031]
secA (OLK001_18800): preprotein translocase subunit SecA [K03070; EC 7.4.2.8]
secE (OLK001_30420): preprotein translocase subunit SecE [K03073]
secG (OLK001_19910): preprotein translocase subunit SecG [K03075]
secY (OLK001_17360): preprotein translocase subunit SecY [K03076]
ffh (OLK001_04880): signal recognition particle subunit SRP54 [K03106; EC 3.6.5.4]
ftsY (OLK001_02140): fused signal recognition particle receptor [K03110]
sycrp1 (OLK001_28160): CRP/FNR family transcriptional regulator, cyclic AMP receptor protein [K10914]
